One subsystem of Path2Models BMID000000140325, a genome-scale metabolic model of Ammonifex degensii (strain DSM 10501 / KC4): 3 reactions and 5 genes.
The model assigns no subsystems; reactions are grouped by the KEGG pathway of their KEGG reaction, so a group may be only a fragment of its pathway. Arrows are two-way because the pipeline did not curate directions.

- H(+) + pyridoxal 5'-phosphate + 3 H2O + L-glutamate + phosphate ⇌ D-ribulose 5-phosphate(2-) + L-glutamine zwitterion + D-glyceraldehyde 3-phosphate in the intracellular. Pyridoxal 5-phosphate synthase (EC 4.3.3.6), encoded by Adeg_0008 or Adeg_0007.
- H2O + 4-(phosphonooxy)-L-threonine ⇌ 4-hydroxy-L-threonine + phosphate in the intracellular. O-Phospho-4-hydroxy-L-threonine phospho-lyase (adding water) (EC 4.2.3.1), encoded by Adeg_0107 or Adeg_0568.
- H(+) + NADH(2-) + 4-pyridoxolactone ⇌ pyridoxal + NAD(+) in the intracellular. Pyridoxal:NAD+ 4-oxidoreductase (EC 1.1.1.107), encoded by MetaCyc_GHG1_987_MONOMER.

Genes: Adeg_0008, Adeg_0007, Adeg_0107, Adeg_0568, MetaCyc_GHG1_987_MONOMER

Subsystem: Vitamin B6 metabolism